Fatty acid oxidation in Homo sapiens (part 2 of 3)
Subsystem of blankName (saracardoso/Metabolic_Models), a genome-scale metabolic model of Homo sapiens. It holds 455 reactions and 65 genes.

160. Fatty Acid Beta Oxidation (C14->C14Oh), Mitochondrial
   FAD + H2O + myristoyl-CoA => (S)-3-hydroxytetradecanoyl-CoA + FADH2  (mitochondria)
   Genes: ACADVL and HADHA
   Evidence: PMID 11427448

161. Transport of (S)-3-Hydroxytetradecanoyl Coenzyme A from Mitochondria into the Cytosol
   (S)-3-hydroxytetradecanoyl-CoA [mitochondria] <=> (S)-3-hydroxytetradecanoyl-CoA [cytosol]
   Genes: DBI
   Evidence: PMID 20511713, 11859412, 16908521, 8001684
   MetaNetX MNXR100743

162. Fatty Acid Beta Oxidation (C16->C16Oh), Mitochondrial
   FAD + H2O + palmitoyl-CoA => FADH2 + 3-Hydroxyhexadecanoyl Coenzyme A  (mitochondria)
   Genes: ACADVL and HADHA
   Evidence: PMID 9510849, 10657369

163. Transport of 3-Hydroxyhexadecanoylcoa from Mitochondria into the Cytosol
   3-Hydroxyhexadecanoyl Coenzyme A [mitochondria] <=> 3-Hydroxyhexadecanoyl Coenzyme A [cytosol]
   Genes: DBI
   Evidence: PMID 20511713, 11859412, 16908521, 8001684
   MetaNetX MNXR100586

164. Fatty Acid Beta Oxidation (C18->C18Oh), Mitochondrial
   FAD + H2O + stearoyl-CoA => FADH2 + (S)-3-Hydroxyoctadecanoyl Coenzyme A  (mitochondria)
   Genes: ACADVL and HADHA
   Evidence: PMID 11751554

165. Transport of (S)-3-Hydroxyoctadecanoyl Coenzyme A from Mitochondria into the Cytosol
   (S)-3-Hydroxyoctadecanoyl Coenzyme A [mitochondria] <=> (S)-3-Hydroxyoctadecanoyl Coenzyme A [cytosol]
   Genes: DBI
   Evidence: PMID 20511713, 11859412, 16908521, 8001684

166. Beta Oxidation of Fatty Acid, EC 4.2.1.74
   CoA + dihomo-gamma-linolenoyl-CoA + FAD + H2O + NAD+ => acetyl-CoA + FADH2 + gamma-linolenoyl-CoA + H+ + NADH  (mitochondria)
   Genes: ACADM or ACADS
   MetaNetX MNXR99339

167. Beta Oxidation of Fatty Acid, EC 4.2.1.74
   5 CoA + gamma-linolenoyl-CoA + 5 H2O + 5 NAD+ + 2 O2 => 5 acetyl-CoA + 5 H+ + 2 H2O2 + 5 NADH + octanoyl-CoA  (mitochondria)
   Genes: ACADM or ACADS
   MetaNetX MNXR99326

168. Fatty Acid Beta Oxidation (C18:3->C16:3), Mitochondrial
   CoA + FAD + gamma-linolenoyl-CoA + H2O + NAD+ => acetyl-CoA + FADH2 + H+ + NADH + 4,7,10-Hexadecatrienoyl Coenzyme A  (mitochondria)
   Genes: ACADVL and HADHA and HADHB
   Evidence: PMID 20195903, 20490924, 17143551

169. Fatty Acid Beta Oxidation (C16:3->C16:4), Mitochondrial
   FAD + 4,7,10-Hexadecatrienoyl Coenzyme A => FADH2 + 2,4,7,10-Hexadecatetraenoyl Coenzyme A  (mitochondria)
   Genes: ACADVL
   Evidence: PMID 17374501

170. Fatty Acid Beta Oxidation (C16:4->C16:3), Mitochondrial
   H+ + NADPH + 2,4,7,10-Hexadecatetraenoyl Coenzyme A => NADP+ + 3,7,10-Hexadecatrienoyl Coenzyme A  (mitochondria)
   Genes: DECR1
   Evidence: PMID 7818482

171. Isomerization (C16:3), Mitochondrial
   3,7,10-Hexadecatrienoyl Coenzyme A => 2,7,10-Hexadecatrienoyl Coenzyme A  (mitochondria)
   Genes: ECI1
   Evidence: PMID 15351645

172. Fatty Acid Beta Oxidation (C16:3->C14:2), Mitochondrial
   CoA + H2O + NAD+ + 2,7,10-Hexadecatrienoyl Coenzyme A => acetyl-CoA + H+ + NADH + 5,8-Tetradecadienoyl Coenzyme A  (mitochondria)
   Genes: HADHA and HADHB
   Evidence: PMID 20195903, 20490924, 17143551

173. Fatty Acid Beta Oxidation (C14:2->C12:2), Mitochondrial
   CoA + FAD + H2O + NAD+ + 5,8-Tetradecadienoyl Coenzyme A => acetyl-CoA + FADH2 + H+ + NADH + 3,6-Dodecadienoyl Coenzyme A  (mitochondria)
   Genes: ACADVL and HADHA and HADHB
   Evidence: PMID 20195903, 20490924, 17143551

174. Isomerization (C12:2), Mitochondrial
   3,6-Dodecadienoyl Coenzyme A => 2,6-Dodecadienoyl Coenzyme A  (mitochondria)
   Genes: ECI1
   Evidence: PMID 15351645

175. Fatty Acid Beta Oxidation (C12:2->C10:1), Mitochondrial
   CoA + H2O + NAD+ + 2,6-Dodecadienoyl Coenzyme A => 4-cis-decenoyl-CoA + acetyl-CoA + H+ + NADH  (mitochondria)
   Genes: ECHS1 and HADH and ACAA2
   Evidence: PMID 20195903, 20490924, 17143551

176. Acyl Coenzyme A Oxidase, EC 1.3.3.6
   4-cis-decenoyl-CoA + O2 => 2-trans-4-cis-decadienoyl-CoA + H2O2  (mitochondria)
   Genes: ACOX1
   Evidence: PMID 11356164, 7775433 Closed in the default model.

177. Reduction (C10:2->C10:1), Mitochondrial
   2-trans-4-cis-decadienoyl-CoA + H+ + NADPH => NADP+ + trans-3-decenoyl-CoA  (mitochondria)
   Genes: DECR1
   Evidence: PMID 7818482

178. Beta Oxidation Fatty Acid, EC 4.2.1.74
   (8Z,11Z,14Z,17Z)-eicosatetraenoyl-CoA + CoA + FAD + H2O + NAD+ => (6Z,9Z,12Z,15Z)-octadecatetraenoyl-CoA + acetyl-CoA + FADH2 + H+ + NADH  (mitochondria)
   Genes: ACADM or ACADS
   MetaNetX MNXR99341

179. Beta Oxidation of Fatty Acid, EC 4.2.1.74
   (6Z,9Z,12Z,15Z)-octadecatetraenoyl-CoA + 5 CoA + FAD + 5 H2O + 5 NAD+ => 5 acetyl-CoA + FADH2 + 5 H+ + 5 NADH + octanoyl-CoA  (mitochondria)
   Genes: ACADM or ACADS
   MetaNetX MNXR99330

180. Fatty Acid Beta Oxidation (C18:4->C16:4), Mitochondrial
   (6Z,9Z,12Z,15Z)-octadecatetraenoyl-CoA + CoA + FAD + H2O + NAD+ => acetyl-CoA + FADH2 + H+ + NADH + 4,7,10,13-Hexadecatetraenoyl Coenzyme A  (mitochondria)
   Genes: ACADVL and HADHA and HADHB
   Evidence: PMID 20195903, 20490924, 17143551

181. Fatty Acid Beta Oxidation (C16:4->C16:5), Mitochondrial
   FAD + 4,7,10,13-Hexadecatetraenoyl Coenzyme A => FADH2 + 2,4,7,10,13-Hexadecapentaenoyl Coenzyme A  (mitochondria)
   Genes: ACADVL
   Evidence: PMID 17374501

182. Fatty Acid Beta Oxidation (C16:5->C16:4), Mitochondrial
   H+ + NADPH + 2,4,7,10,13-Hexadecapentaenoyl Coenzyme A => NADP+ + 3,7,10,13-Hexadecatetraenoyl Coenzyme A  (mitochondria)
   Genes: DECR1
   Evidence: PMID 7818482

183. Isomerization (C16:4), Mitochondrial
   3,7,10,13-Hexadecatetraenoyl Coenzyme A => 2,7,10,13-Hexadecatetraenoyl Coenzyme A  (mitochondria)
   Genes: ECI1
   Evidence: PMID 15351645

184. Fatty Acid Beta Oxidation (C16:4->C14:3), Mitochondrial
   CoA + H2O + NAD+ + 2,7,10,13-Hexadecatetraenoyl Coenzyme A => acetyl-CoA + H+ + NADH + 5,8,11-Tetradecatrienoyl Coenzyme A  (mitochondria)
   Genes: HADHA and HADHB
   Evidence: PMID 20195903, 20490924, 17143551

185. Beta Oxidation of Long Chain Fatty Acid, EC 4.2.1.74
   (7Z,10Z,13Z,16Z)-docosatetraenoyl-CoA + CoA + FAD + H2O + NAD+ => acetyl-CoA + arachidonyl-CoA + FADH2 + H+ + NADH  (mitochondria)
   Genes: ACADM or ACADS
   MetaNetX MNXR99349

186. Beta Oxidation of Long Chain Fatty Acid, EC 1.3.99.3
   arachidonyl-CoA + 9 CoA + 5 FAD + 9 H2O + 9 NAD+ => 10 acetyl-CoA + 5 FADH2 + 9 H+ + 9 NADH  (mitochondria)
   Genes: ACADM or ACADS
   Evidence: PMID 2565344, 3035565
   MetaNetX MNXR99340

187. Beta Oxidation of Long Chain Fatty Acid, EC 4.2.1.74
   (4Z,7Z,10Z,13Z,16Z)-docosapentaenoyl-CoA + CoA + H2O + NAD+ + O2 => (5Z,8Z,11Z,14Z,17Z)-eicosapentaenoyl-CoA + acetyl-CoA + H+ + H2O2 + NADH  (mitochondria)
   Genes: ACADM or ACADS
   MetaNetX MNXR99352

188. Beta Oxidation of Fatty Acid, EC 4.2.1.74
   (5Z,8Z,11Z,14Z,17Z)-eicosapentaenoyl-CoA + CoA + H2O + NAD+ => (6Z,9Z,12Z,15Z)-octadecatetraenoyl-CoA + acetyl-CoA + H+ + NADH  (mitochondria)
   Genes: ACADM or ACADS
   MetaNetX MNXR99344

189. Beta Oxidation of Long Chain Fatty Acid, EC 4.2.1.74
   (4Z,7Z,10Z,13Z,16Z,19Z)-docosahexaenoyl-CoA + CoA + H2O + NAD+ => (5Z,8Z,11Z,14Z,17Z)-eicosapentaenoyl-CoA + acetyl-CoA + H+ + NADH  (mitochondria)
   Genes: ACADM or ACADS
   Evidence: PMID 2565344, 3035565
   MetaNetX MNXR99356

190. Beta Oxidation of Long Chain Fatty Acid, EC 4.2.1.74
   (15Z)-tetracosenoyl-CoA + 3 CoA + 3 H2O + 3 NAD+ + 3 O2 => 3 acetyl-CoA + 3 H+ + 3 H2O2 + 3 NADH + oleoyl-CoA  (peroxisome)
   Genes: (ACAA1 and HSD17B4 and ACOX1) or (ACAA1 and EHHADH and ACOX1)
   MetaNetX MNXR99361

191. Acetyl Coenzyme A C-Acyltransferase, EC 2.3.1.16
   3-oxo-all-cis-6,9,12,15,18-tetracosapentaenoyl-CoA + CoA + 2 H+ <=> acetyl-CoA + (7Z,10Z,13Z,16Z)-docosatetraenoyl-CoA  (peroxisome)
   Genes: ACAA1
   Evidence: PMID 11734209

192. Beta Oxidation of Long Chain Fatty Acid, EC 4.2.1.74
   CoA + H2O + NAD+ + O2 + (7Z,10Z,13Z,16Z)-docosatetraenoyl-CoA => acetyl-CoA + arachidonyl-CoA + H+ + H2O2 + NADH  (peroxisome)
   Genes: (ACAA1 and HSD17B4 and ACOX1) or (ACAA1 and EHHADH and ACOX1)
   MetaNetX MNXR99350 Closed in the default model.

193. Palmitoyl Coenzyme A:L-Carnitine O-Palmitoyltransferase, EC 2.3.1.21
   arachidonyl-CoA + L-carnitine => CoA + arachidonyl-carnitine  (peroxisome)
   Genes: CPT1A and CPT2
   Evidence: PMID 1735445, 1988962, 2355017, 6361812, 7892212
   MetaNetX MNXR96400 Closed in the default model.

194. Beta Oxidation of Long Chain Fatty Acid, EC 4.2.1.74
   (9Z,12Z,15Z,18Z)-tetracosatetraenoyl-CoA + CoA + H2O + NAD+ + O2 => acetyl-CoA + H+ + H2O2 + NADH + (7Z,10Z,13Z,16Z)-docosatetraenoyl-CoA  (peroxisome)
   Genes: (ACAA1 and HSD17B4 and ACOX1) or (ACAA1 and EHHADH and ACOX1)
   MetaNetX MNXR99363 Closed in the default model.

195. Beta Oxidation of Long Chain Fatty Acid, EC 4.2.1.74
   (9Z,12Z,15Z,18Z,21Z)-tetracosapentaenoyl-CoA + CoA + H2O + NAD+ + O2 => acetyl-CoA + H+ + H2O2 + NADH + (7Z,10Z,13Z,16Z,19Z)-docosapentaenoyl-CoA  (peroxisome)
   Genes: (ACAA1 and HSD17B4 and ACOX1) or (ACAA1 and EHHADH and ACOX1)
   MetaNetX MNXR99364 Closed in the default model.

196. Beta Oxidation of Long Chain Fatty Acid, EC 4.2.1.74
   (6Z,9Z,12Z,15Z,18Z)-tetracosapentaenoyl-CoA + CoA + H2O + NAD+ + O2 => (4Z,7Z,10Z,13Z,16Z)-docosapentaenoyl-CoA + acetyl-CoA + H+ + H2O2 + NADH  (peroxisome)
   Genes: (ACAA1 and HSD17B4 and ACOX1) or (ACAA1 and EHHADH and ACOX1)
   MetaNetX MNXR99365 Closed in the default model.

197. Beta Oxidation of Long Chain Fatty Acid, EC 4.2.1.74
   (4Z,7Z,10Z,13Z,16Z)-docosapentaenoyl-CoA + CoA + H2O + NAD+ + O2 => acetyl-CoA + H+ + H2O2 + NADH + (5Z,8Z,11Z,14Z,17Z)-eicosapentaenoyl-CoA  (peroxisome)
   Genes: (ACAA1 and HSD17B4 and ACOX1) or (ACAA1 and EHHADH and ACOX1)
   MetaNetX MNXR99352 Closed in the default model.

198. Beta Oxidation of Long Chain Fatty Acid, EC 4.2.1.74
   CoA + H2O + NAD+ + (5Z,8Z,11Z,14Z,17Z)-eicosapentaenoyl-CoA => acetyl-CoA + H+ + NADH + (6Z,9Z,12Z,15Z)-octadecatetraenoyl-CoA  (peroxisome)
   Genes: (ACAA1 and EHHADH and ACOX1) or (ACAA1 and HSD17B4 and ACOX1)
   MetaNetX MNXR99344 Closed in the default model.

199. Beta Oxidation of Long Chain Fatty Acid, EC 4.2.1.74
   5 CoA + 5 H2O + 5 NAD+ + O2 + (6Z,9Z,12Z,15Z)-octadecatetraenoyl-CoA => 5 acetyl-CoA + 5 H+ + H2O2 + 5 NADH + octanoyl-CoA  (peroxisome)
   Genes: (ACAA1 and HSD17B4 and ACOX1) or (ACAA1 and EHHADH and ACOX1)
   MetaNetX MNXR99331 Closed in the default model.

200. Fatty Acid Beta Oxidation (C8->C6), Peroxisomal
   CoA + H2O + NAD+ + O2 + octanoyl-CoA => acetyl-CoA + H+ + H2O2 + hexanoyl-CoA + NADH  (peroxisome)
   Genes: ACAA1 and EHHADH and HSD17B4 and ACOX1
   Evidence: PMID 11411544 Closed in the default model.

201. Fatty Acid Beta Oxidation (C6->C4), Peroxisomal
   CoA + H2O + hexanoyl-CoA + NAD+ + O2 => acetyl-CoA + butyryl-CoA + H+ + H2O2 + NADH  (peroxisome)
   Genes: ACAA1 and EHHADH and HSD17B4 and ACOX1
   Evidence: PMID 11356164 Closed in the default model.

202. Acylcoa Hydrolase, Peroxisome
   H2O + hexanoyl-CoA => CoA + H+ + Hexanoate (N-C6:0)  (peroxisome) Closed in the default model.

203. Fatty Acid Beta Oxidation (C18:4->C16:4), Peroxisomal
   CoA + H2O + NAD+ + O2 + (6Z,9Z,12Z,15Z)-octadecatetraenoyl-CoA => acetyl-CoA + H+ + H2O2 + NADH + 4,7,10,13-Hexadecatetraenoyl Coenzyme A  (peroxisome)
   Genes: ACAA1 and EHHADH and HSD17B4 and ACOX1
   Evidence: PMID 20558530

204. Fatty Acid Beta Oxidation (C16:4->C16:5), Peroxisomal
   O2 + 4,7,10,13-Hexadecatetraenoyl Coenzyme A => H2O2 + 2,4,7,10,13-Hexadecapentaenoyl Coenzyme A  (peroxisome)
   Genes: ACOX1
   Evidence: PMID 18536048, 17458872

205. Fatty Acid Beta Oxidation (C16:5->C16:4), Peroxisomal
   H+ + NADPH + 2,4,7,10,13-Hexadecapentaenoyl Coenzyme A => NADP+ + 3,7,10,13-Hexadecatetraenoyl Coenzyme A  (peroxisome)
   Genes: DECR2
   Evidence: PMID 11514237

206. Isomerization (C16:4), Peroxisomal
   3,7,10,13-Hexadecatetraenoyl Coenzyme A => 2,7,10,13-Hexadecatetraenoyl Coenzyme A  (peroxisome)
   Genes: EHHADH or ECI2
   Evidence: PMID 1495956, 2303409, 10419495, 3582650

207. Fatty Acid Beta Oxidation (C16:4->C14:3), Peroxisomal
   CoA + H2O + NAD+ + 2,7,10,13-Hexadecatetraenoyl Coenzyme A => acetyl-CoA + H+ + NADH + 5,8,11-Tetradecatrienoyl Coenzyme A  (peroxisome)
   Genes: ACAA1 and EHHADH and HSD17B4
   Evidence: PMID 7876265, 20558530

208. Fatty Acid Beta Oxidation (C14:3->C12:3), Peroxisomal
   CoA + H2O + NAD+ + O2 + 5,8,11-Tetradecatrienoyl Coenzyme A => acetyl-CoA + H+ + H2O2 + NADH + 3,6,9-Dodecatrienoyl Coenzyme A  (peroxisome)
   Genes: ACAA1 and EHHADH and HSD17B4 and ACOX1
   Evidence: PMID 20558530

209. Isomerization (C12:3), Peroxisomal
   3,6,9-Dodecatrienoyl Coenzyme A => 2,6,9-Dodecatrienoyl Coenzyme A  (peroxisome)
   Genes: EHHADH or ECI2
   Evidence: PMID 1495956, 2303409, 10419495, 3582650

210. Fatty Acid Beta Oxidation (C12:3->C10:2), Peroxisomal
   CoA + H2O + NAD+ + 2,6,9-Dodecatrienoyl Coenzyme A => acetyl-CoA + H+ + NADH + 4,7-Decadienoyl Coenzyme A  (peroxisome)
   Genes: ACAA1 and EHHADH and HSD17B4
   Evidence: PMID 20558530, 20064629

211. Fatty Acid Beta Oxidation (C10:2->C10:3), Peroxisomal
   O2 + 4,7-Decadienoyl Coenzyme A => H2O2 + 2,4,7-Decatrienoyl Coenzyme A  (peroxisome)
   Genes: ACOX1
   Evidence: PMID 18536048, 17458872

212. Fatty Acid Beta Oxidation (C10:3->C10:2), Peroxisomal
   H+ + NADPH + 2,4,7-Decatrienoyl Coenzyme A => NADP+ + 3,7-Decadienoyl Coenzyme A  (peroxisome)
   Genes: DECR2
   Evidence: PMID 11514237

213. Isomerization (C10:2), Peroxisomal
   3,7-Decadienoyl Coenzyme A => 2,7-Decadienoyl Coenzyme A  (peroxisome)
   Genes: EHHADH or ECI2
   Evidence: PMID 1495956, 2303409, 10419495, 3582650

214. Fatty Acid Beta Oxidation (C10:2->C8:1), Peroxisomal
   CoA + H2O + NAD+ + 2,7-Decadienoyl Coenzyme A => acetyl-CoA + H+ + NADH + 5-Octenoyl Coenzyme A  (peroxisome)
   Genes: ACAA1 and EHHADH and HSD17B4
   Evidence: PMID 20558530

215. Fatty Acid Beta Oxidation (C8:1->C6:1), Peroxisomal
   CoA + H2O + NAD+ + O2 + 5-Octenoyl Coenzyme A => acetyl-CoA + H+ + H2O2 + NADH + 3-Hexenoyl Coenzyme A  (peroxisome)
   Genes: ACAA1 and EHHADH and HSD17B4 and ACOX1
   Evidence: PMID 20558530

216. Isomerization (C6:1), Peroxisomal
   3-Hexenoyl Coenzyme A => (2E)-hexenoyl-CoA  (peroxisome)
   Genes: EHHADH or ECI2
   Evidence: PMID 1495956, 2303409, 10419495, 3582650

217. Fatty Acid Beta Oxidation (C6:1->C4:0), Peroxisomal
   (2E)-hexenoyl-CoA + CoA + H2O + NAD+ => acetyl-CoA + butyryl-CoA + H+ + NADH  (peroxisome)
   Genes: ACAA1 and EHHADH and HSD17B4
   Evidence: PMID 20064629

218. Fatty Acid Beta Oxidation (C22:5->C22:6), Peroxisomal
   (4Z,7Z,10Z,13Z,16Z)-docosapentaenoyl-CoA + O2 => H2O2 + 2,4,7,10,13,16-Docosahexenoyl Coenzyme A  (peroxisome)
   Genes: ACOX1
   Evidence: PMID 18536048, 17458872

219. Fatty Acid Beta Oxidation (C22:6->C22:5), Peroxisomal
   H+ + NADPH + 2,4,7,10,13,16-Docosahexenoyl Coenzyme A => NADP+ + 3,7,10,13,16-Docosapentenoyl Coenzyme A  (peroxisome)
   Genes: DECR2
   Evidence: PMID 11514237

220. Isomerization (C22:5), Peroxisomal
   3,7,10,13,16-Docosapentenoyl Coenzyme A => 2,7,10,13,16-Docosapentenoyl Coenzyme A  (peroxisome)
   Genes: EHHADH or ECI2
   Evidence: PMID 1495956, 2303409, 10419495, 3582650

221. Fatty Acid Beta Oxidation (C22:5->C20:4), Peroxisomal
   CoA + H2O + NAD+ + 2,7,10,13,16-Docosapentenoyl Coenzyme A => acetyl-CoA + H+ + NADH + 5,8,11,14-Eicosatetraenoyl Coenzyme A  (peroxisome)
   Genes: ACAA1 and EHHADH and HSD17B4
   Evidence: PMID 20064629

222. Fatty Acid Beta Oxidation (C20:4->C20:5), Peroxisomal
   O2 + 5,8,11,14-Eicosatetraenoyl Coenzyme A => H2O2 + 2,5,8,11,14-Eicosapentaenoyl Coenzyme A  (peroxisome)
   Genes: ACOX1
   Evidence: PMID 18536048, 17458872

223. Fatty Acid Beta Oxidation (C20:5->C18:4), Peroxisomal
   CoA + H2O + NAD+ + 2,5,8,11,14-Eicosapentaenoyl Coenzyme A => acetyl-CoA + H+ + NADH + 3,6,9,12-Octadecatetraenoyl Coenzyme A  (peroxisome)
   Genes: ACAA1 and EHHADH and HSD17B4
   Evidence: PMID 20064629

224. Isomerization (C18:4), Peroxisomal
   3,6,9,12-Octadecatetraenoyl Coenzyme A => 2,6,9,12-Octadecatetraenoyl Coenzyme A  (peroxisome)
   Genes: EHHADH or ECI2
   Evidence: PMID 1495956, 2303409, 10419495, 3582650

225. Fatty Acid Beta Oxidation (C18:4->C16:3), Peroxisomal
   CoA + H2O + NAD+ + 2,6,9,12-Octadecatetraenoyl Coenzyme A => acetyl-CoA + H+ + NADH + 4,7,10-Hexadecatrienoyl Coenzyme A  (peroxisome)
   Genes: ACAA1 and EHHADH and HSD17B4
   Evidence: PMID 20064629

226. Fatty Acid Beta Oxidation (C16:3->C16:4), Peroxisomal
   O2 + 4,7,10-Hexadecatrienoyl Coenzyme A => H2O2 + 2,4,7,10-Hexadecatetraenoyl Coenzyme A  (peroxisome)
   Genes: ACOX1
   Evidence: PMID 18536048, 17458872

227. Fatty Acid Beta Oxidation (C16:4->C16:3), Peroxisomal
   H+ + NADPH + 2,4,7,10-Hexadecatetraenoyl Coenzyme A => NADP+ + 3,7,10-Hexadecatrienoyl Coenzyme A  (peroxisome)
   Genes: DECR2
   Evidence: PMID 11514237

228. Isomerization (C16:3), Peroxisomal
   3,7,10-Hexadecatrienoyl Coenzyme A => 2,7,10-Hexadecatrienoyl Coenzyme A  (peroxisome)
   Genes: EHHADH or ECI2
   Evidence: PMID 1495956, 2303409, 10419495, 3582650

229. Fatty Acid Beta Oxidation (C16:3->C14:2), Peroxisomal
   CoA + H2O + NAD+ + 2,7,10-Hexadecatrienoyl Coenzyme A => acetyl-CoA + H+ + NADH + 5,8-Tetradecadienoyl Coenzyme A  (peroxisome)
   Genes: ACAA1 and EHHADH and HSD17B4
   Evidence: PMID 20558530

230. Fatty Acid Beta Oxidation (C14:2->C12:2), Peroxisomal
   CoA + H2O + NAD+ + O2 + 5,8-Tetradecadienoyl Coenzyme A => acetyl-CoA + H+ + H2O2 + NADH + 3,6-Dodecadienoyl Coenzyme A  (peroxisome)
   Genes: ACAA1 and EHHADH and HSD17B4 and ACOX1
   Evidence: PMID 20558530

231. Isomerization (C12:2), Peroxisomal
   3,6-Dodecadienoyl Coenzyme A => 2,6-Dodecadienoyl Coenzyme A  (peroxisome)
   Genes: EHHADH or ECI2
   Evidence: PMID 1495956, 2303409, 10419495, 3582650

232. Fatty Acid Beta Oxidation (C12:2->C10:1), Peroxisomal
   CoA + H2O + NAD+ + 2,6-Dodecadienoyl Coenzyme A => 4-cis-decenoyl-CoA + acetyl-CoA + H+ + NADH  (peroxisome)
   Genes: ACAA1 and EHHADH and HSD17B4
   Evidence: PMID 20558530

233. RE1519X, EC 1.3.99.13
   4-cis-decenoyl-CoA + FAD => 2-trans-4-cis-decadienoyl-CoA + FADH2  (peroxisome)
   Genes: ACOX3 or ACOX1
   Evidence: PMID 10407780, 11356167, 8973539

234. Fatty Acid Beta Oxidation (C10:2->C10:1), Peroxisomal
   2-trans-4-cis-decadienoyl-CoA + H+ + NADPH => NADP+ + trans-3-decenoyl-CoA  (peroxisome)
   Genes: DECR2
   Evidence: PMID 11514237

235. Fatty Acid Beta Oxidation (C10:1->C10:2), Peroxisomal
   4-cis-decenoyl-CoA + O2 => 2-trans-4-cis-decadienoyl-CoA + H2O2  (peroxisome)
   Genes: ACOX1
   Evidence: PMID 18536048, 17458872 Closed in the default model.

236. Beta Oxidation of Long Chain Fatty Acid, EC 4.2.1.74
   (6Z,9Z,12Z,15Z,18Z,21Z)-tetracosahexaenoyl-CoA + CoA + H2O + NAD+ + O2 => (4Z,7Z,10Z,13Z,16Z,19Z)-docosahexaenoyl-CoA + acetyl-CoA + H+ + H2O2 + NADH  (peroxisome)
   Genes: (ACAA1 and HSD17B4 and ACOX1) or (ACAA1 and EHHADH and ACOX1)
   MetaNetX MNXR99366 Closed in the default model.

237. Beta Oxidation of Long Chain Fatty Acid, EC 4.2.1.74
   (4Z,7Z,10Z,13Z,16Z,19Z)-docosahexaenoyl-CoA + CoA + H2O + NAD+ => acetyl-CoA + H+ + NADH + (5Z,8Z,11Z,14Z,17Z)-eicosapentaenoyl-CoA  (peroxisome)
   Genes: (ACAA1 and HSD17B4 and ACOX1) or (ACAA1 and EHHADH and ACOX1)
   MetaNetX MNXR99356 Closed in the default model.

238. Beta Oxidation of Long Chain Fatty Acid, EC 4.2.1.74
   CoA + H2O + hexacosanoyl-CoA + NAD+ + O2 => acetyl-CoA + H+ + H2O2 + NADH + tetracosanoyl-CoA  (peroxisome)
   Genes: (ACAA1 and HSD17B4 and ACOX1) or (ACAA1 and EHHADH and ACOX1)
   MetaNetX MNXR99367 Closed in the default model.

239. Beta Oxidation of Long Chain Fatty Acid, EC 4.2.1.74
   2 CoA + 2 H2O + 2 NAD+ + 2 O2 + tetracosanoyl-CoA => 2 acetyl-CoA + eicosanoyl-CoA + 2 H+ + 2 H2O2 + 2 NADH  (peroxisome)
   Genes: (ACAA1 and HSD17B4 and ACOX1) or (ACAA1 and EHHADH and ACOX1)
   MetaNetX MNXR99359 Closed in the default model.

240. Beta Oxidation of Long Chain Fatty Acid, EC 4.2.1.74
   CoA + eicosanoyl-CoA + H2O + NAD+ + O2 => acetyl-CoA + H+ + H2O2 + NADH + stearoyl-CoA  (peroxisome)
   Genes: (ACAA1 and HSD17B4 and ACOX1) or (ACAA1 and EHHADH and ACOX1)
   MetaNetX MNXR99337 Closed in the default model.

241. Beta Oxidation of Long Chain Fatty Acid, EC 2.3.1.16
   CoA + H2O + NAD+ + O2 + stearoyl-CoA => acetyl-CoA + H+ + H2O2 + NADH + palmitoyl-CoA  (peroxisome)
   Genes: (ACAA1 and HSD17B4 and ACOX1) or (ACAA1 and EHHADH and ACOX1)
   MetaNetX MNXR99314 Closed in the default model.

242. Beta Oxidation of Long Chain Fatty Acid, EC 4.2.1.74
   4 CoA + 4 H2O + 4 NAD+ + 4 O2 + palmitoyl-CoA => 4 acetyl-CoA + 4 H+ + 4 H2O2 + 4 NADH + octanoyl-CoA  (peroxisome)
   Genes: (ACAA1 and HSD17B4 and ACOX1) or (ACAA1 and EHHADH and ACOX1)
   MetaNetX MNXR99298 Closed in the default model.

243. Palmitoyl Coenzyme A:L-Carnitine O-Palmitoyltransferase, EC 2.3.1.21
   L-carnitine + palmitoyl-CoA => CoA + L-palmitoylcarnitine  (peroxisome)
   Genes: CPT1A and CPT2
   Evidence: PMID 1735445, 1988962, 2355017, 6361812, 7892212
   MetaNetX MNXR96384 Closed in the default model.

244. Fatty Acid Beta Oxidation (C16->C14), Peroxisomal
   CoA + H2O + NAD+ + O2 + palmitoyl-CoA => acetyl-CoA + H+ + H2O2 + myristoyl-CoA + NADH  (peroxisome)
   Genes: ACAA1 and EHHADH and HSD17B4 and ACOX1
   Evidence: PMID 11411544, 7876265
   MetaNetX MNXR99296 Closed in the default model.

245. Fatty Acid Beta Oxidation (C14->C12), Peroxisomal
   CoA + H2O + myristoyl-CoA + NAD+ + O2 => acetyl-CoA + H+ + H2O2 + lauroyl-CoA + NADH  (peroxisome)
   Genes: ACAA1 and EHHADH and HSD17B4 and ACOX1
   Evidence: PMID 11411544
   MetaNetX MNXR99283 Closed in the default model.

246. Fatty Acid Beta Oxidation (C12->C10), Peroxisomal
   CoA + H2O + lauroyl-CoA + NAD+ + O2 => acetyl-CoA + decanoyl-CoA + H+ + H2O2 + NADH  (peroxisome)
   Genes: ACAA1 and EHHADH and HSD17B4 and ACOX1
   Evidence: PMID 11411544
   MetaNetX MNXR99274 Closed in the default model.

247. Fatty Acid Beta Oxidation (C10->C8), Peroxisomal
   CoA + decanoyl-CoA + H2O + NAD+ + O2 => acetyl-CoA + H+ + H2O2 + NADH + octanoyl-CoA  (peroxisome)
   Genes: ACAA1 and EHHADH and HSD17B4 and ACOX1
   Evidence: PMID 11411544
   MetaNetX MNXR99263 Closed in the default model.

248. Fatty Acid Beta Oxidation (C24->C22), Peroxisomal
   CoA + H2O + NAD+ + O2 + tetracosanoyl-CoA => acetyl-CoA + docosanoyl-CoA + H+ + H2O2 + NADH  (peroxisome)
   Genes: ACAA1 and EHHADH and HSD17B4 and ACOX1
   Evidence: PMID 2117919 Closed in the default model.

249. Fatty Acid Beta Oxidation (C22->C20), Peroxisomal
   CoA + docosanoyl-CoA + H2O + NAD+ + O2 => acetyl-CoA + eicosanoyl-CoA + H+ + H2O2 + NADH  (peroxisome)
   Genes: ACAA1 and EHHADH and HSD17B4 and ACOX1
   Evidence: PMID 11124748

250. Heptadecanoate Transport into the Mitochondria, EC 1.1.1.88
   heptadecanoylcarnitine [cytosol] <=> heptadecanoylcarnitine [mitochondria]
   Genes: SLC25A20
   Evidence: PMID 14598172
   MetaNetX MNXR100687

251. Lecithin-Cholesterol Acyltransferase, EC 2.3.1.43
   cholesterol + PC-LD pool => cholesterol-ester pool + 2-lysolecithin pool  (extracellular)
   Genes: LCAT
   Evidence: PMID 11435418, 11966470
   MetaNetX MNXR101020 Closed in the default model.

252. Transport into the Mitochondria (Carnitine), EC 4.4.1.5
   (6Z,9Z)-octadecadienoylcarnitine [cytosol] <=> (6Z,9Z)-octadecadienoylcarnitine [mitochondria]
   Genes: SLC25A20
   MetaNetX MNXR101102

253. Transport into the Mitochondria (Carnitine)
   linoleic-carnitine [cytosol] <=> linoleic-carnitine [mitochondria]
   Genes: SLC25A20
   MetaNetX MNXR101106

254. Transport into the Mitochondria (Carnitine)
   gamma-linolenoylcarnitine [cytosol] <=> gamma-linolenoylcarnitine [mitochondria]
   Genes: SLC25A20
   MetaNetX MNXR101113

255. Transport into the Cytosol from Peroxisome (Carnitine)
   O-propanoylcarnitine [peroxisome] => O-propanoylcarnitine [cytosol]
   Evidence: PMID 7654220
   MetaNetX MNXR102418 Closed in the default model.

256. Transport into the Mitochondria from Cytosol (Carnitine)
   O-propanoylcarnitine [cytosol] <=> O-propanoylcarnitine [mitochondria]
   Genes: SLC25A20
   Evidence: PMID 7654220
   MetaNetX MNXR102418

257. Pentadecanoate Transport into the Mitochondria, EC 4.2.1.17
   pentadecanoylcarnitine [cytosol] <=> pentadecanoylcarnitine [mitochondria]
   Genes: SLC25A20
   Evidence: PMID 14598172
   MetaNetX MNXR103324

258. Transport into the Mitochondria (Carnitine), EC 2.4.99.7
   (6Z,9Z,12Z,15Z)-octadecatetraenoylcarnitine [cytosol] <=> (6Z,9Z,12Z,15Z)-octadecatetraenoylcarnitine [mitochondria]
   Genes: SLC25A20
   MetaNetX MNXR104603

259. Transport into the Mitochondria (Carnitine)
   (9Z,12Z,15Z,18Z,21Z)-tetracosapentaenoylcarnitine [cytosol] <=> (9Z,12Z,15Z,18Z,21Z)-tetracosapentaenoylcarnitine [mitochondria]
   Genes: SLC25A20
   MetaNetX MNXR104786

260. Transport into the Mitochondria (Carnitine), EC 3.6.1.15
   (6Z,9Z,12Z,15Z,18Z)-tetracosapentaenoylcarnitine [cytosol] <=> (6Z,9Z,12Z,15Z,18Z)-tetracosapentaenoylcarnitine [mitochondria]
   Genes: SLC25A20
   MetaNetX MNXR104790

261. Transport into the Mitochondria (Carnitine)
   (9Z,12Z,15Z,18Z)-tetracosatetraenoylcarnitine [cytosol] <=> (9Z,12Z,15Z,18Z)-tetracosatetraenoylcarnitine [mitochondria]
   Genes: SLC25A20
   MetaNetX MNXR104794

262. Transport into the Mitochondria (Carnitine), EC 1.11.1.7
   (5Z,8Z,11Z,14Z,17Z)-eicosapentaenoylcarnitine [cytosol] <=> (5Z,8Z,11Z,14Z,17Z)-eicosapentaenoylcarnitine [mitochondria]
   Genes: SLC25A20
   MetaNetX MNXR104904

263. Transport into the Mitochondria (Carnitine), EC 2.7.1.28
   tetradecenoylcarnitine(5) [cytosol] <=> tetradecenoylcarnitine(5) [mitochondria]
   Genes: SLC25A20
   MetaNetX MNXR104751

264. Palmitoyl Coenzyme A:L-Carnitine O-Palmitoyltransferase, EC 2.3.1.21
   L-carnitine + linoleoyl-CoA => CoA + linoleic-carnitine  (peroxisome)
   Genes: CPT1A and CPT2
   Evidence: PMID 1735445, 1988962, 2355017, 6361812, 7892212
   MetaNetX MNXR101105 Closed in the default model.

265. Long-Chain-Fatty-Acid---Coa Ligase, EC 6.2.1.3
   ATP + CoA + palmitolate => AMP + PPi + (2E)-hexadecenoyl-CoA  (endoplasmic reticulum)
   Genes: ACSL4 or ACSL3 or ACSBG2 or SLC27A2 or ACSL1 or ACSL6 or ACSL5
   Evidence: PMID 8584017
   MetaNetX MNXR105452

266. Long-Chain-Fatty-Acid---Coa Ligase, EC 6.2.1.3
   ATP + CoA + palmitolate => AMP + PPi + (2E)-hexadecenoyl-CoA  (cytosol)
   Genes: ACSL4 or ACSL3 or ACSBG2 or SLC27A2 or ACSL1 or ACSL6 or ACSL5
   Evidence: PMID 8584017
   MetaNetX MNXR105452

267. Long-Chain-Fatty-Acid---Coa Ligase, EC 6.2.1.3
   ATP + CoA + 8 H+ + stearidonic acid => AMP + PPi + stearoyl-CoA  (endoplasmic reticulum)
   Genes: ACSL4 or ACSL3 or ACSBG2 or SLC27A2 or ACSL1 or ACSL6 or ACSL5
   Evidence: PMID 8584017

268. Long-Chain-Fatty-Acid---Coa Ligase, EC 6.2.1.3
   ATP + CoA + linolenate => AMP + gamma-linolenoyl-CoA + PPi  (endoplasmic reticulum)
   Genes: ACSL4 or ACSL3 or ACSBG2 or SLC27A2 or ACSL1 or ACSL6 or ACSL5
   Evidence: PMID 8584017
   MetaNetX MNXR105453

269. Long-Chain-Acyl Coenzyme A Dehydrogenase, EC 2.3.1.86
   3-oxooleoyl-CoA + CoA => acetyl-CoA + palmitoleoyl-CoA  (mitochondria)
   Genes: (HADHB and ACAA2) or (ACAA1 and HADHB)

270. RE1516X, EC 1.3.99.13
   FAD + linoleoyl-CoA <=> FADH2 + trans,cis,cis-2,9,12-octadecatrienoyl-CoA  (peroxisome)
   Genes: ACOX3 or ACOX1
   Evidence: PMID 10407780, 11356167, 8973539

271. RE1517X, EC 1.3.99.13
   cis,cis-palmito-7,10-dienoyl-CoA + FAD <=> FADH2 + trans,cis,cis-2,7,10-hexadecatrienoyl-CoA  (peroxisome)
   Genes: ACOX3 or ACOX1
   Evidence: PMID 10407780, 11356167, 8973539

272. RE1518X, EC 1.3.99.13
   cis,cis-myristo-5,8-dienoyl-CoA + FAD <=> FADH2 + trans-2-cis,cis-5,8-tetradecatrienoyl-CoA  (peroxisome)
   Genes: ACOX3 or ACOX1
   Evidence: PMID 10407780, 11356167, 8973539

273. Long-Chain-Fatty-Acid- Coenzyme A Ligase, EC 6.2.1.3
   ATP + CoA + palmitolate => AMP + palmitoleoyl-CoA + PPi  (mitochondria)
   Genes: ACSL4 or ACSL3 or ACSL1 or ACSL6 or ACSL5
   Evidence: PMID 10479480, 9784915

274. RE2913X, EC 1.3.99.3
   FAD + palmitoleoyl-CoA <=> FADH2 + trans,cis-hexadeca-2,9-dienoyl-CoA  (peroxisome)
   Genes: ACOX3 or ACOX1
   Evidence: PMID 1047780, 11135616, 8973539

275. RE2914X, EC 1.3.99.3
   (7Z)-tetradecenoyl-CoA + FAD <=> FADH2 + trans,cis-myristo-2,7-dienoyl-CoA  (peroxisome)
   Genes: ACOX3 or ACOX1
   Evidence: PMID 1047780, 11135616, 8973539

276. Acyl Coenzyme A Oxidase, EC 1.3.3.6
   cis,cis-myristo-5,8-dienoyl-CoA + O2 => H2O2 + trans-2-cis,cis-5,8-tetradecatrienoyl-CoA  (mitochondria)
   Genes: ACOX1
   Evidence: PMID 10407780, 7775433 Closed in the default model.

277. Dodecenoyl Coenzyme A Isomerase, EC 5.3.3.8
   trans-2-cis,cis-5,8-tetradecatrienoyl-CoA <=> (3E,5Z,8Z)-Tetradecatrienoyl Coenzyme A  (mitochondria)
   Genes: EHHADH or ECI1 or ECI2
   Evidence: PMID 10407780, 7775433

278. RE3000M, EC 2.3.1.16
   (3E,5Z,8Z)-Tetradecatrienoyl Coenzyme A <=> Trans-2-Cis,Cis-4,8-Tetradecatrienoyl Coenzyme A  (mitochondria)
   Genes: ECH1
   Evidence: PMID 10407780, 7775433

279. 2,4-Dienoyl Coenzyme A Reductase (NADPH), EC 1.3.1.34
   H+ + NADPH + Trans-2-Cis,Cis-4,8-Tetradecatrienoyl Coenzyme A <=> NADP+ + Trans-3-Cis-8-Tetradecadienoyl Coenzyme A  (mitochondria)
   Genes: DECR1
   Evidence: PMID 10407780, 7775433

280. Dodecenoyl Coenzyme A Isomerase, EC 5.3.3.8
   Trans-2-Cis-8-Tetradecadienoyl Coenzyme A <=> Trans-3-Cis-8-Tetradecadienoyl Coenzyme A  (mitochondria)
   Genes: EHHADH or ECI1 or ECI2
   Evidence: PMID 10407780, 7775433

281. Enoyl Coenzyme A Hydratase, EC 4.2.1.17
   H2O + Trans-2-Cis-8-Tetradecadienoyl Coenzyme A <=> (3S)-3-Hydroxy-Cis-8-Tetradecenoyl Coenzyme A  (mitochondria)
   Genes: HADHA or EHHADH or ECHS1 or HADHB
   Evidence: PMID 10407780, 7775433

282. 3-Hydroxyacyl Coenzyme A Dehydrogenase, EC 1.1.1.35
   NAD+ + (3S)-3-Hydroxy-Cis-8-Tetradecenoyl Coenzyme A <=> H+ + NADH + 3-Oxo-Cis-8-Tetradecenoyl Coenzyme A  (mitochondria)
   Genes: HSD17B10 or EHHADH or HSD17B4 or HADH
   Evidence: PMID 10407780, 7775433

283. Phytanate- Coenzyme A Ligase, EC 6.2.1.24
   ATP + CoA + phytanic acid <=> AMP + PPi + 3(S)-Phytanoyl Coenzyme A  (peroxisome)
   Genes: SLC27A2
   Evidence: PMID 11356164

284. Phytanoyl Coenzyme A Dioxygenase, EC 1.14.11.18
   AKG + O2 + 3(S)-Phytanoyl Coenzyme A => CO2 + succinate + 3(S)-2-Hydroxyphytanoyl Coenzyme A  (peroxisome)
   Genes: PHYH
   Evidence: PMID 8954107

285. RE3072X, EC 1.2.1.3
   3(S)-2-Hydroxyphytanoyl Coenzyme A <=> 2(S)-pristanal + formyl-CoA  (peroxisome)
   Genes: HACL1
   Evidence: PMID 10468558

286. Long-Chain-Aldehyde Dehydrogenase, EC 1.2.1.48
   2(S)-pristanal + H2O + NAD+ <=> 2 H+ + NADH + pristanic acid  (peroxisome)
   Evidence: PMID 11356164, 9662422
   MetaNetX MNXR95747

287. Long-Chain-Fatty-Acid- Coenzyme A Ligase, EC 6.2.1.3
   ATP + CoA + pristanic acid <=> (2S)-pristanoyl-CoA + AMP + PPi  (peroxisome)
   Genes: ACSL4 or ACSL3 or SLC27A2 or ACSL1 or ACSL6 or ACSL5
   Evidence: PMID 11060359, 11356164

288. Fatty Acid Activation (C15), Peroxisomal
   ATP + CoA + pristanic acid => AMP + PPi + Pristanoyl Coenzyme A  (peroxisome)
   Genes: SLC27A2
   Evidence: PMID 11591435, 10198260
   MetaNetX MNXR99180

289. Peroxisomal Lumped Long Chain Fatty Acid Oxidation, EC 3.1.4.17
   3 CoA + 3 H2O + 3 NAD+ + 2 O2 + Pristanoyl Coenzyme A => acetyl-CoA + 5 H+ + 2 H2O2 + 3 NADH + 2 propanoyl-CoA + 4,8-Dimethylnonanoyl Coenzyme A  (peroxisome)
   Genes: ACAA1 and ACOX3 and EHHADH and HSD17B4
   Evidence: PMID 11591435, 12814641, 15599942, 1679347, 7487879, 8188243
   MetaNetX MNXR102497

290. Carnitine Dimethyl Nonanoyl Transferase, Revsible, Peroxisomal, EC 2.3.1.7
   L-carnitine + 4,8-Dimethylnonanoyl Coenzyme A <=> CoA + 4,8-dimethylnonanoylcarnitine  (peroxisome)
   Genes: CROT or CRAT
   Evidence: PMID 15464416, 7829107
   MetaNetX MNXR96377

291. Peroxisomal Acyl Coenzyme A Thioesterase
   H2O + Pristanoyl Coenzyme A => CoA + H+ + pristanic acid  (peroxisome)
   Genes: ACOT2
   Evidence: PMID 10944470
   MetaNetX MNXR103327 Closed in the default model.

292. Fatty Acid Beta Oxidation (C15Br->C13Br), Peroxisomal
   CoA + H2O + NAD+ + O2 + Pristanoyl Coenzyme A => 4,8,12-trimethyltridecanoyl-CoA + H+ + H2O2 + NADH + propanoyl-CoA  (peroxisome)
   Genes: ACAA1 and ACOX3 and EHHADH and HSD17B4
   Evidence: PMID 11591435

293. Fatty Acid Beta Oxidation (C13Br->C11Br), Peroxisomal
   4,8,12-trimethyltridecanoyl-CoA + CoA + H2O + NAD+ + O2 => acetyl-CoA + H+ + H2O2 + NADH + 2,6,10-Trimethyl Undecanoyl Coenzyme A  (peroxisome)
   Genes: ACAA1 and ACOX3 and EHHADH and HSD17B4
   Evidence: PMID 11591435

294. Fatty Acid Beta Oxidation (C11Br->C9Br), Peroxisomal
   CoA + H2O + NAD+ + O2 + 2,6,10-Trimethyl Undecanoyl Coenzyme A => H+ + H2O2 + NADH + propanoyl-CoA + 4,8-Dimethylnonanoyl Coenzyme A  (peroxisome)
   Genes: ACAA1 and ACOX3 and EHHADH and HSD17B4
   Evidence: PMID 11591435

295. RE3110R, EC 3.3.2.9
   (6Z,9Z,12Z,15Z)-octadecatetraenoyl-CoA + H+ + malonyl-CoA => CO2 + CoA + 3-keto-eicosa-8,11,14,17-all-cis-tetraenoyl-CoA  (endoplasmic reticulum)
   Genes: ELOVL5 or ELOVL1 or ELOVL6 or ELOVL2
   Evidence: PMID 10970790

296. RE3112R, EC 3.1.3.59
   H+ + NADPH + 3-keto-eicosa-8,11,14,17-all-cis-tetraenoyl-CoA <=> NADP+ + 3(S)-hydroxy-all-cis-8,11,14,17-eicosatetraenoyl-CoA  (endoplasmic reticulum)
   Genes: ELOVL1
   Evidence: PMID 10970790

297. RE3113R
   3(S)-hydroxy-all-cis-8,11,14,17-eicosatetraenoyl-CoA <=> H2O + eicosa-(2E,8Z,11Z,14Z,17Z)-pentaenoyl-CoA  (endoplasmic reticulum)
   Genes: ELOVL1
   Evidence: PMID 10970790

298. RE3106R
   H+ + NADPH + eicosa-(2E,8Z,11Z,14Z,17Z)-pentaenoyl-CoA <=> (8Z,11Z,14Z,17Z)-eicosatetraenoyl-CoA + NADP+  (endoplasmic reticulum)
   Genes: ELOVL1
   Evidence: PMID 10970790

299. RE3170R
   (8Z,11Z,14Z,17Z)-eicosatetraenoyl-CoA + H+ + malonyl-CoA => CO2 + CoA + 3-oxo-docosa-10,13,16,19-all-cis-tetraenoyl-CoA  (endoplasmic reticulum)
   Genes: ELOVL5 or ELOVL1 or ELOVL6 or ELOVL2
   Evidence: PMID 10970790

300. RE3171R, EC 6.2.1.3
   H+ + NADPH + 3-oxo-docosa-10,13,16,19-all-cis-tetraenoyl-CoA <=> NADP+ + 3(S)-hydroxy-docosa-10,13,16,19-all-cis-tetraenoyl-CoA  (endoplasmic reticulum)
   Genes: ELOVL1
   Evidence: PMID 10970790

301. RE3172R
   3(S)-hydroxy-docosa-10,13,16,19-all-cis-tetraenoyl-CoA <=> H2O + trans,cis,cis,cis,cis-2,10,13,16,19-docosapentaenoyl-CoA  (endoplasmic reticulum)
   Genes: ELOVL1
   Evidence: PMID 10970790

302. RE3169R, EC 1.1.1.35
   H+ + NADPH + trans,cis,cis,cis,cis-2,10,13,16,19-docosapentaenoyl-CoA <=> 10,13,16,19-docosatetraenoyl-CoA + NADP+  (endoplasmic reticulum)
   Genes: ELOVL1
   Evidence: PMID 10970790

303. RE3174R
   10,13,16,19-docosatetraenoyl-CoA + H+ + malonyl-CoA => CO2 + CoA + 3-oxo-tetracosa-12,15,18,21-all-cis-tetraenoyl-CoA  (endoplasmic reticulum)
   Genes: ELOVL5 or ELOVL1 or ELOVL6 or ELOVL2
   Evidence: PMID 10970790